Valine, leucine, and isoleucine metabolism in an organism or community that the file does not name
Subsystem of L_plantarum (behzadk/ParaGEM), a genome-scale metabolic model of an organism or community that the file does not name. It holds 9 reactions and 2 genes.
The model file names no subsystems; reactions are grouped by the subsystem or pathway that their identifiers have in BiGG, VMH, KEGG or MetaCyc, so a group may be only a fragment of its pathway.

1. 2-aceto-2-hydroxybutanoate synthase (ACHBS), EC 2.2.1.6
   2-Oxobutanoate + H+ + Pyruvate => (S)-2-Aceto-2-hydroxybutanoate + CO2  (cytosol)
   Genes: CCC78429_1

2. Ketol-acid reductoisomerase (2-Acetolactate) (KARA2), EC 1.1.1.86
   (S)-2-Aceto-2-hydroxybutanoate + H+ + Nicotinamide adenine dinucleotide phosphate - reduced <=> (R)-2,3-Dihydroxy-3-methylpentanoate + Nicotinamide adenine dinucleotide phosphate  (cytosol)

3. Dihydroxy-acid dehydratase (2,3-dihydroxy-3-methylpentanoate) (DHAD2), EC 4.2.1.9
   (R)-2,3-Dihydroxy-3-methylpentanoate => (S)-3-Methyl-2-oxopentanoate + H2O  (cytosol)

4. Isoleucine transaminase (ILETA), EC 2.6.1.42
   2-Oxoglutarate + L-Isoleucine <=> (S)-3-Methyl-2-oxopentanoate + L-Glutamate  (cytosol)
   Genes: CCC79571_1

5. Leucine transaminase (LEUTA), EC 2.6.1.67
   2-Oxoglutarate + L-Leucine <=> 4-Methyl-2-oxopentanoate + L-Glutamate  (cytosol)
   Genes: CCC79571_1

6. L leucine dehydrogenase (LLEUDr), EC 1.4.1.9
   H2O + L-Leucine + Nicotinamide adenine dinucleotide <=> 4-Methyl-2-oxopentanoate + H+ + Nicotinamide adenine dinucleotide - reduced + Ammonium  (cytosol)

7. Valine transaminase (VALTA), EC 2.6.1.6
   2-Oxoglutarate + L-Valine <=> 3-Methyl-2-oxobutanoate + L-Glutamate  (cytosol)
   Genes: CCC79571_1

8. Acetolactate synthase (ACLS), EC 2.2.1.6
   H+ + 2 Pyruvate => (S)-2-Acetolactate + CO2  (cytosol)
   Genes: CCC78429_1

9. Dihydroxy-acid dehydratase (2,3-dihydroxy-3-methylbutanoate) (DHAD1), EC 4.2.1.9
   (R)-2,3-Dihydroxy-3-methylbutanoate => 3-Methyl-2-oxobutanoate + H2O  (cytosol)